AGORA 1.03 Enterococcus gallinarum EG2: Pyruvate metabolism
Organism: Enterococcus gallinarum EG2
18 reactions and 26 genes.

1. acetate kinase (ACKr), EC 2.7.2.1, 2.7.2.15
   acetate + ATP <-> Acetyl phosphate + ADP  (cytosol)
   Genes: g.2381.peg.1264

2. phosphotransacetylase (PTAr), EC 2.3.1.8
   Acetyl-CoA + phosphate <-> Acetyl phosphate + CoA  (cytosol)
   Genes: g.2381.peg.441

3. alcohol dehydrogenase (glycerol) (ALCD19), EC 1.1.1.21, 1.1.1.72
   D-Glyceraldehyde + H+ + NADH <-> Glycerol + NAD+  (cytosol)
   Genes: g.2381.peg.527 or g.2381.peg.1511

4. alcohol dehydrogenase (butanol) (ALCD4), EC 1.1.1, 1.1.1.-
   butanol + NAD+ <-> Butanal + H+ + NADH  (cytosol)
   Genes: g.2381.peg.1768 or g.2381.peg.1621

5. Dihydroxyacetone phosphotransferase (DHAPT), EC 2.7.1.121
   glycerone + Phosphoenolpyruvate -> Dihydroxyacetone phosphate + pyruvate  (cytosol)
   Genes: ((g.2381.peg.1007)) or ((g.2381.peg.1007)) or ((g.2381.peg.1346)) or ((g.2381.peg.1467))

6. Methylglyoxal Synthase (MGSA), EC 4.2.3.3
   Dihydroxyacetone phosphate -> methylglyoxal + phosphate  (cytosol)
   Genes: g.2381.peg.1797

7. Lactoylglutathione Lyase (LGTHL), EC 4.4.1.5
   Reduced glutathione + methylglyoxal -> (R)-S-lactoylglutathionate(1-)  (cytosol)
   Genes: g.2381.peg.721

8. Hydroxyacylglutathione Hydrolase (GLYOX), EC 3.1.2.6
   H2O + (R)-S-lactoylglutathionate(1-) -> Reduced glutathione + H+ + (R)-lactate  (cytosol)
   Genes: g.2381.peg.334

9. L-Lactate dehydrogenase, reversible (L_LACDr)
   2 Ferricytochrome c + (S)-lactate <-> 2 Ferrocytochrome C + 2 H+ + pyruvate  (cytosol)
   Genes: g.2381.peg.2215 or g.2381.peg.1024 or g.2381.peg.1631

10. pyruvate formate lyase (PFL), EC 2.3.1.54
   CoA + pyruvate -> Acetyl-CoA + Formate  (cytosol)
   Genes: ((g.2381.peg.827)) or ((g.2381.peg.523))

11. acetaldehyde dehydrogenase (acetylating) (ACALD), EC 1.2.1.10
   acetaldehyde + CoA + NAD+ <-> Acetyl-CoA + H+ + NADH  (cytosol)
   Genes: g.2381.peg.1511

12. Acetyl-CoA:carbon-dioxide ligase (ADP-forming) (ACCOACL)
   Acetyl-CoA + Carboxybiotin-carboxyl-carrier protein -> Holocarboxylase (biotin covalent bound to Lys residue of apoC) + Malonyl-CoA  (cytosol)
   Genes: (g.2381.peg.154) and (g.2381.peg.32)

13. Pyruvate-flavodoxin oxidoreductase (EC 1.2.7.-) (POR4)
   Acetyl-CoA + CO2 + Reduced ferredoxin <-> CoA + Oxidized ferredoxin + H+ + pyruvate  (cytosol)
   Genes: g.2381.peg.2268

14. pyruvate oxidase (PYROX)
   H+ + O2 + phosphate + pyruvate -> Acetyl phosphate + CO2 + Hydrogen peroxide  (cytosol)
   Genes: g.2381.peg.881

15. S lactate acetaldehyde lyase formate forming, irreversible (LACLi)
   (S)-lactate -> acetaldehyde + Formate  (cytosol)
   Genes: g.2381.peg.1242 or g.2381.peg.1510

16. L-Lactate dehydrogenase (ubiquinone) (L_LACD2), EC 1.1.2.3
   (S)-lactate + Ubiquinone-8 -> pyruvate + Ubiquinol-8  (cytosol)
   Genes: g.2381.peg.1631 or g.2381.peg.1024 or g.2381.peg.2215

17. L-Lactate dehydrogenase (menaquinone) (L_LACD3), EC 1.1.2.3
   (S)-lactate + Menaquinone 8 -> Menaquinol 8 + pyruvate  (cytosol)
   Genes: g.2381.peg.1024 or g.2381.peg.2215 or g.2381.peg.1631

18. Pyrophosphate:acetate phosphotransferase (PPIACPT)
   acetate + Diphosphate -> Acetyl phosphate + phosphate  (cytosol)
   Genes: g.2381.peg.2094 or g.2381.peg.2817 or g.2381.peg.2164